Cardiolipin Biosynthesis CL(22:5(7Z,10Z,13Z,16Z,19Z)/16:1(9Z)/22:5(7Z,10Z,13Z,16Z,19Z)/20:4(5Z,8Z,11Z,14Z)) (SMP0095527, PW096548)

Organism: Rattus norvegicus
Category: Metabolic

Description:
Cardiolipin (CL) is an important component of the inner mitochondrial membrane where it constitutes about 20% of the total lipid composition. It is essential for the optimal function of numerous enzymes that are involved in mitochondrial energy metabolism (Wikipedia). Cardiolipin biosynthesis occurs mainly in the mitochondria, but there also exists an alternative synthesis route for CDP-diacylglycerol that takes place in the endoplasmic reticulum. This second route may supplement this pathway. All membrane-localized enzymes are coloured dark green in the image. First, dihydroxyacetone phosphate (or glycerone phosphate) from glycolysis is used by the cytosolic enzyme glycerol-3-phosphate dehydrogenase [NAD(+)] to synthesize sn-glycerol 3-phosphate. Second, the mitochondrial outer membrane enzyme glycerol-3-phosphate acyltransferase esterifies an acyl-group to the sn-1 position of sn-glycerol 3-phosphate to form 1-acyl-sn-glycerol 3-phosphate (lysophosphatidic acid or LPA). Third, the enzyme 1-acyl-sn-glycerol-3-phosphate acyltransferase converts LPA into phosphatidic acid (PA or 1,2-diacyl-sn-glycerol 3-phosphate) by esterifying an acyl-group to the sn-2 position of the glycerol backbone. PA is then transferred to the inner mitochondrial membrane to continue cardiolipin synthesis. Fourth, magnesium-dependent phosphatidate cytidylyltransferase catalyzes the conversion of PA into CDP-diacylglycerol. Fifth, CDP-diacylglycerol--glycerol-3-phosphate 3-phosphatidyltransferase synthesizes phosphatidylglycerophosphate (PGP). Sixth, phosphatidylglycerophosphatase and protein-tyrosine phosphatase dephosphorylates PGP to form phosphatidylglycerol (PG). Last, cardiolipin synthase catalyzes the synthesis of cardiolipin by transferring a phosphatidyl group from a second CDP-diacylglycerol to PG. It requires a divalent metal cation cofactor.

Proteins:
Phosphatidate cytidylyltransferase (Cds2, G3V8W2); Phosphatidylglycerophosphatase and protein-tyrosine phosphatase 1 (Ptpmt1, G3V7B6); CDP-diacylglycerol--glycerol-3-phosphate 3-phosphatidyltransferase (Pgs1, D4A5W8); Cardiolipin synthase (CMP-forming) (Crls1, Q5U2V5); Glycerol-3-phosphate dehydrogenase [NAD(+)] (Gpd1l, D3ZAP9); Glycerol-3-phosphate acyltransferase 2, mitochondrial (Gpat2, D3ZI76); 1-acylglycerol-3-phosphate O-acyltransferase 1

Metabolites:
CDP-DG(22:5(7Z,10Z,13Z,16Z,19Z)/16:1(9Z)); CDP-DG(22:5(7Z,10Z,13Z,16Z,19Z)/20:4(5Z,8Z,11Z,14Z)); CL(22:5(7Z,10Z,13Z,16Z,19Z)/16:1(9Z)/22:5(7Z,10Z,13Z,16Z,19Z)/20:4(5Z,8Z,11Z,14Z)); Clupanodonoyl-CoA; Coenzyme A; Cytidine monophosphate; Cytidine triphosphate; Dihydroxyacetone phosphate; Glycerol 3-phosphate; Hydrogen Ion; LPA(22:5(7Z,10Z,13Z,16Z,19Z)/0:0); NAD; NADH; PA(22:5(7Z,10Z,13Z,16Z,19Z)/16:1(9Z)); PG(22:5(7Z,10Z,13Z,16Z,19Z)/16:1(9Z)); PGP(22:5(7Z,10Z,13Z,16Z,19Z)/16:1(9Z)); Palmitoleyl-CoA; Phosphate; Pyrophosphate; Water

Reactions:
1. NADH + Dihydroxyacetone phosphate + Hydrogen Ion => NAD + Glycerol 3-phosphate; catalysed by Glycerol-3-phosphate dehydrogenase [NAD(+)], cytoplasmic (Gpd1l)
2. Clupanodonoyl-CoA + Glycerol 3-phosphate => Coenzyme A + LPA(22:5(7Z,10Z,13Z,16Z,19Z)/0:0); catalysed by Glycerol-3-phosphate acyltransferase 2, mitochondrial (Gpat2)
3. LPA(22:5(7Z,10Z,13Z,16Z,19Z)/0:0) + Palmitoleyl-CoA => Coenzyme A + PA(22:5(7Z,10Z,13Z,16Z,19Z)/16:1(9Z)); catalysed by 1-acylglycerol-3-phosphate O-acyltransferase 1
4. Transport: PA(22:5(7Z,10Z,13Z,16Z,19Z)/16:1(9Z)) [Mitochondrial Outer Membrane] => PA(22:5(7Z,10Z,13Z,16Z,19Z)/16:1(9Z)) [Mitochondrial Inner Membrane]
5. Cytidine triphosphate + PA(22:5(7Z,10Z,13Z,16Z,19Z)/16:1(9Z)) => Pyrophosphate + CDP-DG(22:5(7Z,10Z,13Z,16Z,19Z)/16:1(9Z)); catalysed by Phosphatidate cytidylyltransferase (Cds2); EC 2.7.7.41
6. Glycerol 3-phosphate + CDP-DG(22:5(7Z,10Z,13Z,16Z,19Z)/16:1(9Z)) => Cytidine monophosphate + PGP(22:5(7Z,10Z,13Z,16Z,19Z)/16:1(9Z)); catalysed by CDP-diacylglycerol--glycerol-3-phosphate 3-phosphatidyltransferase (Pgs1); EC 2.7.8.5
7. Water + PGP(22:5(7Z,10Z,13Z,16Z,19Z)/16:1(9Z)) => PG(22:5(7Z,10Z,13Z,16Z,19Z)/16:1(9Z)) + Phosphate; catalysed by Phosphatidylglycerophosphatase and protein-tyrosine phosphatase 1 (Ptpmt1)
8. CDP-DG(22:5(7Z,10Z,13Z,16Z,19Z)/20:4(5Z,8Z,11Z,14Z)) + PG(22:5(7Z,10Z,13Z,16Z,19Z)/16:1(9Z)) => Cytidine monophosphate + CL(22:5(7Z,10Z,13Z,16Z,19Z)/16:1(9Z)/22:5(7Z,10Z,13Z,16Z,19Z)/20:4(5Z,8Z,11Z,14Z)); catalysed by Cardiolipin synthase (CMP-forming) (Crls1)

Linked pathways:
Glycolysis via Dihydroxyacetone phosphate